One subsystem of Path2Models BMID000000140501, a genome-scale metabolic model of Streptococcus thermophilus (strain CNRZ 1066): 6 reactions and 11 genes.
The model assigns no subsystems; reactions are grouped by the KEGG pathway of their KEGG reaction, so a group may be only a fragment of its pathway. Arrows are two-way because the pipeline did not curate directions.

- H(+) + 3-phospho-D-glycerate + ADP <=> D-glycerate + ATP in the intracellular. ATP:(R)-glycerate 3-phosphotransferase (EC 2.7.1.31), encoded by str0633 or MetaCyc_GHWB_679_MONOMER. KEGG R01514.
- H(+) + UDP + 3-D-Glucosyl-1,2-diacylglycerol <=> UDP-D-glucose(2-) + 1,2-diacyl-sn-glycerol in the intracellular. UDPglucose:1,2-diacylglycerol 3-D-glucosyltransferase (EC 2.4.1.157), encoded by str0570. KEGG R02689.
- H(+) + a 1,2-diacylglycerol-3-phosphate + ADP <=> ATP + 1,2-diacyl-sn-glycerol in the intracellular. ATP:1,2-diacylglycerol 3-phosphotransferase (EC 2.7.1.107), encoded by str0618 or MetaCyc_GHWB_664_MONOMER. KEGG R02240.
- 1,2-diacyl-sn-glycerol + phosphate <=> a 1,2-diacylglycerol-3-phosphate + H2O in the intracellular. 1,2-diacyl-sn-glycerol 3-phosphate phosphohydrolase (EC 3.1.3.4, 3.1.3.81), encoded by str0618. KEGG R02239.
- a 1,2-diacylglycerol-3-phosphate + CoA <=> 1-acyl-sn-glycerol 3-phosphate + acyl-CoA in the intracellular. acyl-CoA:1-acyl-sn-glycerol-3-phosphate 2-O-acyltransferase (EC 2.3.1.51), encoded by str1563 or MetaCyc_GHWB_1547_MONOMER. KEGG R02241.
- CoA + 1-acyl-sn-glycerol 3-phosphate <=> acyl-CoA + sn-glycerol 3-phosphate(2-) in the intracellular. acyl-CoA:sn-glycerol-3-phosphate 1-O-acyltransferase (EC 2.3.1.15), encoded by str0028 or str0587 or MetaCyc_GHWB_48_MONOMER or MetaCyc_GHWB_630_MONOMER. KEGG R00851.

Genes: str0633, MetaCyc_GHWB_679_MONOMER, str0570, str1563, MetaCyc_GHWB_1547_MONOMER, str0028, str0587, MetaCyc_GHWB_48_MONOMER, MetaCyc_GHWB_630_MONOMER, str0618, MetaCyc_GHWB_664_MONOMER

Subsystem: Glycerolipid metabolism